Toluene degradation in Moraxella catarrhalis (strain RH4)
Subsystem of Path2Models BMID000000141520, a genome-scale metabolic model of Moraxella catarrhalis (strain RH4). It holds 1 reaction and 1 gene.
The model assigns no subsystems; reactions are grouped by the KEGG pathway of their KEGG reaction, so a group may be only a fragment of its pathway. Arrows are two-way because the pipeline did not curate directions.

- H2O + 3-phenylphenol + NADP(+) ⇌ H(+) + dioxygen + NADPH + toluene in the intracellular. Toluene,NADPH:oxogen oxidoreductase (3-hydroxylating) (EC 1.14.13.-), encoded by MCR_0977.